Pathway: beta-Lactam resistance - Allobosea sp. 685
KEGG pathway bose01501
Organism: Allobosea sp. 685 (Prokaryotes > Bacteria > Alphaproteobacteria > Allobosea)
Projected from a reference pathway through KEGG orthologs, so not all of it need apply to this organism.
Only part of this genome's gene assignments is listed here.
Class: Human Diseases > Drug resistance: antimicrobial

The beta-lactam antibiotics are the most widely used group of antibiotics, which exert their effect by interfering with the structural crosslinking of peptidoglycans in bacterial cell walls. Over the past decades, a rapid increase in the number of beta-lactam-resistant clinical isolates is observed. Bacterial resistance to beta-lactam antibiotics can be achieved by any of the following strategies: producing inactivating enzymes called beta-lactamases, altering the beta-lactam targets of penicillin-binding proteins (PBPs), reducing transport of beta-lactams into the periplasmic space via changes in porins, and using the mechanisms for exclusion of beta-lactams by way of efflux pumps. Resistance may result from intrinsic properties of organisms, through gene mutations, and through plasmid- and transposon-specified genes.

## Interactions and regulation (reference wiring, genes placed by orthology)
- Key: -> activation, -| inhibition, => induced expression, =| repressed expression, --- binding, -+- dissociation, ..> indirect effect, -/- lost interaction, ... state change.
- bla -| beta-Lactam antibiotics
- beta-Lactam antibiotics -| the complex of RMR04_04200 [acrB]/RMR04_05040 [acrB]/RMR04_31510 [acrB] + RMR04_04205 [acrA]/RMR04_05035 [acrA]/RMR04_31505 [acrA] + RMR04_12445 [tolC]/RMR04_15565 [oprM]/RMR04_16465 [oprM]
- beta-Lactam antibiotics -> RMR04_21520 [oppA] group (RMR04_21520 [oppA], RMR04_21530 [oppB], RMR04_21535 [oppC], RMR04_21540 [oppF]) (indirect effect)
- RMR04_21520 [oppA] group -> nagZ (indirect effect)

## Genes
- nagZ (RMR04_11660): beta-N-acetylhexosaminidase [K01207; EC 3.2.1.52]
- RMR04_04205: efflux RND transporter periplasmic adaptor subunit [K03585]
- RMR04_05035: efflux RND transporter periplasmic adaptor subunit [K03585]
- RMR04_31505: efflux RND transporter periplasmic adaptor subunit [K03585]
- RMR04_21540: ABC transporter ATP-binding protein [K10823]
- RMR04_12445: TolC family outer membrane protein [K12340]
- RMR04_21520: peptide ABC transporter substrate-binding protein [K15580]
- RMR04_21530: ABC transporter permease subunit [K15581]
- RMR04_21535: ABC transporter permease subunit [K15582]
- bla (RMR04_03520): beta-lactamase class A [K17836; EC 3.5.2.6]
- RMR04_04200: efflux RND transporter permease subunit [K18138]
- RMR04_05040: efflux RND transporter permease subunit [K18138]
- RMR04_31510: efflux RND transporter permease subunit [K18138]
- RMR04_15565: efflux transporter outer membrane subunit [K18139]
- RMR04_16465: efflux transporter outer membrane subunit [K18139]
